Glutamate metabolism in Campylobacter showae CSUNSWCD
Subsystem of AGORA 1.03 Campylobacter showae CSUNSWCD, a genome-scale metabolic model of Campylobacter showae CSUNSWCD. It holds 5 reactions and 5 genes.

1. D-alanine transaminase (ALATA_D), EC 2.6.1.21
   2-Oxoglutarate + D-alanine <-> D-Glutamate + pyruvate  (cytosol)
   Genes: g.25852.CDS.2498

2. glutamate racemase (GLUR), EC 5.1.1.3
   D-Glutamate <-> L-glutamate(1-)  (cytosol)
   Genes: 1244083.3.peg.1322

3. Glutamine Synthetase (GLNS), EC 6.3.1.2
   ATP + L-glutamate(1-) + Ammonium -> ADP + L-glutamine + proton + hydrogenphosphate  (cytosol)
   Genes: 1244083.3.peg.761

4. Glutamate Decarboxylase (GLUDC), EC 4.1.1.15
   L-glutamate(1-) + proton -> 4-Aminobutanoate + carbon dioxide  (cytosol)
   Genes: g.25852.CDS.1481

5. glutamate dehydrogenase (NADP) (GLUDy), EC 1.4.1.13, 1.4.1.3, 1.4.1.4
   L-glutamate(1-) + Water + Nicotinamide adenine dinucleotide phosphate <-> 2-Oxoglutarate + proton + Nicotinamide adenine dinucleotide phosphate - reduced + Ammonium  (cytosol)
   Genes: 1244083.3.peg.156

Genes: g.25852.CDS.2498, 1244083.3.peg.761, g.25852.CDS.1481, 1244083.3.peg.156, 1244083.3.peg.1322